# Tryptophan metabolism - Streptococcus agalactiae 09mas018883
KEGG pathway sagm00380
Organism: Streptococcus agalactiae 09mas018883 (Prokaryotes > Bacteria > Bacilli > Streptococcus)
Genes are placed on KEGG's reference pathway by orthology. The organism may not use every step.
Class: Metabolism > Amino acid metabolism

Reactions
  (Indol-3-yl)acetamide => Indole-3-acetate. (Indol-3-yl)acetamide + H2O <=> Indole-3-acetate + Ammonia (R03096, EC 3.5.1.4). Catalysed by amidase: BSA_15530, BSA_16730.
  2-Oxoadipate => Glutaryl-CoA. 2-Oxoadipate + CoA + NAD+ <=> Glutaryl-CoA + CO2 + NADH + H+ (R01933, EC 1.2.1.-). Catalysed by dihydrolipoyl dehydrogenase: BSA_9690.
  Acetoacetyl-CoA => Acetyl-CoA. 2 Acetyl-CoA <=> CoA + Acetoacetyl-CoA (R00238, EC 2.3.1.9). Catalysed by acetyl-CoA C-acetyltransferase: BSA_5560.

Compounds on the reference map, across all species
Acetyl-CoA; L-Tryptophan; Anthranilate; 2-Oxoadipate; L-Kynurenine; Indolepyruvate; Acetoacetyl-CoA; Tryptamine; Indole; Glutaryl-CoA; 3-Hydroxyanthranilate; Indole-3-acetaldehyde; 5-Hydroxy-L-tryptophan; Serotonin; Crotonoyl-CoA; Indole-3-acetate; Indole-3-ethanol; N-Acetylserotonin; 7,8-Dihydroxykynurenate; (S)-3-Hydroxybutanoyl-CoA; 7,8-Dihydro-7,8-dihydroxykynurenate; 4-(2-Aminophenyl)-2,4-dioxobutanoate; Melatonin; 4-Hydroxy-2-quinolinecarboxylic acid; 2-Aminophenol; 2-Aminophenoxazin-3-one; N-Acetylisatin; 2-Aminomuconate; N-Acetylindoxyl; Xanthurenic acid; (Indol-3-yl)acetamide; L-Formylkynurenine; 2,3-Dihydroxyindole; Indole-3-acetaldehyde oxime; 3-Indoleacetonitrile; 3-Hydroxy-L-kynurenine; (Indol-3-yl)glycolaldehyde; gamma-Oxalocrotonate; 2-Formylaminobenzaldehyde; Quinolinate; 2-Aminomuconate semialdehyde; 2-Amino-3-carboxymuconate semialdehyde; 5-Hydroxyindoleacetaldehyde; 5-Hydroxyindoleacetate; 3-Hydroxykynurenamine; 4,8-Dihydroxyquinoline; 5-Hydroxykynurenamine; 4,6-Dihydroxyquinoline; Cinnavalininate; 5-(3'-Carboxy-3'-oxopropenyl)-4,6-dihydroxypicolinate; Formyl-N-acetyl-5-methoxykynurenamine; 6-Hydroxymelatonin; 3-Methylindolepyruvate; 4-(2-Amino-3-hydroxyphenyl)-2,4-dioxobutanoate; 5-Hydroxyindolepyruvate; Formyl-5-hydroxykynurenamine; 5-Hydroxy-N-formylkynurenine; 5-Hydroxykynurenine; 4-(2-Amino-5-hydroxyphenyl)-2,4-dioxobutanoate; Formylanthranilate; 5-(2'-Formylethyl)-4,6-dihydroxypicolinate; 5-(2'-Carboxyethyl)-4,6-dihydroxypicolinate; 5-(3'-Carboxy-3'-oxopropyl)-4,6-dihydroxypicolinate; Indoxyl; 5-Methoxytryptamine; 5-Methoxyindoleacetate; 6-Hydroxykynurenate; 8-Methoxykynurenate; 3-Methoxyanthranilate; 5-Hydroxyindoleacetylglycine; 3-Methyldioxyindole; 2-Formaminobenzoylacetate; Glucobrassicin; N-Methylserotonin; N-Methyltryptamine; Skatole; Picolinic acid; Indolylmethylthiohydroximate; Indolylmethyl-desulfoglucosinolate; S-(Indolylmethylthiohydroximoyl)-L-cysteine; N-Hydroxyl-tryptamine; (R)-(Indol-3-yl)lactate; 2-Oxoindole-3-acetate; Didemethylasterriquinone D

Related pathways
  Glycolysis / Gluconeogenesis; Benzoate degradation; Phenylalanine, tyrosine and tryptophan biosynthesis; Aminobenzoate degradation; Nicotinate and nicotinamide metabolism
